29466.62 (emmamglass/PATHGENN): Riboflavin metabolism
Organism: Veillonella parvula
10 reactions and 9 genes.
The model file names no subsystems; reactions are grouped by the subsystem or pathway that their identifiers have in BiGG, VMH, KEGG or MetaCyc, so a group may be only a fragment of its pathway.
The model names genes by KEGG entries, such as vdn:NCTC11831_01384. These are probably homologs, not this organism's own genes.

reaction | equation | compartment | EC | gene rule | PMID
5-amino-6-(5-phosphoribitylamino)uracil phosphatase | 5-Amino-6--5-phosphoribitylaminouracil + H2O => 4--1-D-Ribitylamino-5-aminouracil + Phosphate | cytosol | 3.1.3.-, 3.1.3.104 | vdn:NCTC11831_01384 or ptl:AOT13_15145 | -
5-amino-6-(D-ribitylamino)uracil butanedionetransferase | 4--1-D-Ribitylamino-5-aminouracil + 3-4-dihydroxy-2-butanone4-phosphate => 2 H2O + Phosphate + H+ + 6-7-Dimethyl-8--1-D-ribityllumazine | cytosol | 2.5.1.78 | vpr:Vpar_0951 | -
6,7-Dimethyl-8-(1-D-ribityl)lumazine:6,7-dimethyl-8-(1-D-ribityl) | 2 6-7-Dimethyl-8--1-D-ribityllumazine + H+ => Riboflavin + 4--1-D-Ribitylamino-5-aminouracil | cytosol | 2.5.1.9 | vpr:Vpar_0953 | -
ATP:riboflavin 5'-phosphotransferase | Riboflavin + ATP <=> FMN + ADP | cytosol | 2.7.1.26 | vpr:Vpar_0790 or sbr:SY1_23010 | -
ATP:FMN adenylyltransferase | ATP + FMN => FAD + PPi | cytosol | 2.7.7.2 | vpr:Vpar_0790 or sbr:SY1_23010 | -
Fmn Hydrolase | H2O + FMN => Phosphate + H+ + Riboflavin | cytosol | 3.1.3.-, 3.1.3.102, 3.1.3.2 | hsw:Hsw_0070 | -
3,4-Dihydroxy-2-butanone 4-phosphate synthase | D-Ribulose5-phosphate => 3-4-dihydroxy-2-butanone4-phosphate + Formate + H+ | cytosol | 4.1.99.12 | vpr:Vpar_0952 | -
GTP 7,8-8,9-dihydrolase (diphosphate-forming) | 3 H2O + GTP => 2,5-Diamino-6-(5'-phosphoribosylamino)-4-pyrimidineone + PPi + Formate + 3 H+ | cytosol | 3.5.4.25 | vpr:Vpar_0952 | -
2,5-Diamino-6-hydroxy-4-(5-phosphoribosylamino)-pyrimidine 2-aminohydrolase | H2O + H+ + 2,5-Diamino-6-(5'-phosphoribosylamino)-4-pyrimidineone => 5-Amino-6--5-phosphoribosylaminouracil + NH3 | cytosol | 3.5.4.26 | vpr:Vpar_0954 | -
5-Amino-6-(5-Phosphoribitylamino)Uracil:Nadp+ 1'-Oxidoreductase | NADP + 5-Amino-6--5-phosphoribitylaminouracil <=> NADPH + H+ + 5-Amino-6--5-phosphoribosylaminouracil | cytosol | 1.1.1.193 | vpr:Vpar_0954 | -